One subsystem of Rectum.out.p_ctg.gfa.seq.fa.len.linear.fa.bin.1271 (ParkinsonLab/ChickenGIT_modeling), a genome-scale metabolic model of an organism or community that the file does not name: 8 reactions and 2 genes.

1. 5,10-methylenetetrahydrofolate:NADP+ oxidoreductase, EC 1.5.1.5
   NADP + 5-10-Methylenetetrahydrofolate <-> NADPH + 5-10-Methenyltetrahydrofolate  (cytosol)
   Genes: sequence_1_141814_142632

2. 5,10-Methenyltetrahydrofolate 5-hydrolase(decyclizing), EC 3.5.4.9
   H2O + 5-10-Methenyltetrahydrofolate <-> H+ + 10-Formyltetrahydrofolate  (cytosol)
   Genes: sequence_1_141814_142632

3. 5,6,7,8-Tetrahydrofolate:NAD+ oxidoreductase, EC 1.5.1.3, 1.5.1.4
   NAD + Tetrahydrofolate <-> H+ + NADH + Dihydrofolate  (cytosol)
   Genes: sequence_1_926030_925548

4. 5,6,7,8-Tetrahydrofolate:NADP+ oxidoreductase, EC 1.5.1.3, 1.5.1.4
   NADP + Tetrahydrofolate <-> H+ + NADPH + Dihydrofolate  (cytosol)
   Genes: sequence_1_926030_925548

5. Dihydrofolate:NAD+ oxidoreductase, EC 1.5.1.3, 1.5.1.4
   NAD + Dihydrofolate <-> H+ + NADH + Folate  (cytosol)
   Genes: sequence_1_926030_925548

6. Dihydrofolate:NADP+ oxidoreductase, EC 1.5.1.3, 1.5.1.4
   H+ + NADPH + Folate -> NADP + Dihydrofolate  (cytosol)
   Genes: sequence_1_926030_925548

7. 5,6,7,8-tetrahydrofolate:NADP+ oxidoreductase, EC 1.5.1.3, 1.5.1.4
   2 H+ + 2 NADPH + Folate -> 2 NADP + Tetrahydrofolate  (cytosol)
   Genes: sequence_1_926030_925548

8. 5,6,7,8-Tetrahydrofolate:NAD+ oxidoreductase, EC 1.5.1.3, 1.5.1.4
   2 H+ + 2 NADH + Folate -> 2 NAD + Tetrahydrofolate  (cytosol)
   Genes: sequence_1_926030_925548

Subsystem: N10-formyl-tetrahydrofolate biosynthesis